One subsystem of SGB_008 (petemeng/metagenomics-best-practices), a genome-scale metabolic model of an organism or community that the file does not name: 3 reactions and 2 genes.

reaction | equation | compartment | EC | gene rule | PMID
geranylgeranyl-diphosphate:isopentenyl-diphosphate transtransferase | Isopentenyldiphosphate + Geranylgeranyl diphosphate → PPi + H+ + pendp | cytosol | 2.5.1.81 | SGB_008__k141_52829_4 | -
sn-Glycerol-1-phosphate:NAD 2-oxidoreductase | NAD + DL-Glyceryl 1-phosphate ⇌ 2 H+ + NADH + Glycerone-phosphate | cytosol | 1.1.1.261 | SGB_008__k141_34898_5 | -
sn-Glycerol-1-phosphate:NADP 2-oxidoreductase | NADP + DL-Glyceryl 1-phosphate ⇌ 2 H+ + NADPH + Glycerone-phosphate | cytosol | 1.1.1.261 | SGB_008__k141_34898_5 | -

Subsystem: C25,25 CDP-archaeol biosynthesis